# Metabolic pathways - Escherichia coli O157:H7 EC4115 (EHEC) (part 1 of 10)
KEGG pathway ecf01100
Organism: Escherichia coli O157:H7 EC4115 (EHEC) (Prokaryotes > Bacteria > Enterobacteria > Escherichia)
The steps and any description are KEGG's general ones. This genome's genes are matched to them by orthology.
Class: Pathway map

## Fatty acid biosynthesis, elongation (module M00083, complete in this genome)
1) Acetyl-[acyl-carrier protein] + Malonyl-[acyl-carrier protein] <=> Acetoacetyl-[acp]. Acetyl-[acyl-carrier protein] + Malonyl-[acyl-carrier protein] <=> Acetoacetyl-[acp] + CO2 + Acyl-carrier protein (R04355, EC 2.3.1.179, 2.3.1.41). Catalysed by 3-oxoacyl-[acyl-carrier-protein] synthase I: fabB (ECH74115_3464), ECH74115_4811; 3-oxoacyl-[acyl-carrier-protein] synthase II: fabF (ECH74115_1474), ECH74115_4814.
2) Acetoacetyl-[acp] <=> (3R)-3-Hydroxybutanoyl-[acyl-carrier protein]. (3R)-3-Hydroxybutanoyl-[acyl-carrier protein] + NADP+ <=> Acetoacetyl-[acp] + NADPH + H+ (R04533, EC 1.1.1.100). Catalysed by 3-oxoacyl-[acyl-carrier protein] reductase: fabG (ECH74115_1472), ECH74115_4813.
3) (3R)-3-Hydroxybutanoyl-[acyl-carrier protein] <=> But-2-enoyl-[acyl-carrier protein]. (3R)-3-Hydroxybutanoyl-[acyl-carrier protein] <=> But-2-enoyl-[acyl-carrier protein] + H2O (R04428, EC 4.2.1.59). Catalysed by 3-hydroxyacyl-[acyl-carrier protein] dehydratase / trans-2-decenoyl-[acyl-carrier protein] isomerase: fabA (ECH74115_1118); 3-hydroxyacyl-[acyl-carrier-protein] dehydratase: fabZ (ECH74115_0190).
4) But-2-enoyl-[acyl-carrier protein] <=> Butyryl-[acp]. Butyryl-[acp] + NAD+ <=> But-2-enoyl-[acyl-carrier protein] + NADH + H+ (R04429, EC 1.3.1.9). Catalysed by enoyl-[acyl-carrier protein] reductase I: fabI (ECH74115_1925). Alternatively: Butyryl-[acp] + NADP+ <=> But-2-enoyl-[acyl-carrier protein] + NADPH + H+ (R04430, EC 1.3.1.10). Catalysed by enoyl-[acyl-carrier protein] reductase I: fabI.
5) Butyryl-[acp] + Malonyl-[acyl-carrier protein] <=> 3-Oxohexanoyl-[acp]. Butyryl-[acp] + Malonyl-[acyl-carrier protein] <=> 3-Oxohexanoyl-[acp] + CO2 + Acyl-carrier protein (R04952, EC 2.3.1.179, 2.3.1.41). Catalysed by 3-oxoacyl-[acyl-carrier-protein] synthase I: fabB, ECH74115_4811; 3-oxoacyl-[acyl-carrier-protein] synthase II: fabF, ECH74115_4814.
6) 3-Oxohexanoyl-[acp] <=> (3R)-3-Hydroxyhexanoyl-[acyl-carrier protein]. (3R)-3-Hydroxyhexanoyl-[acyl-carrier protein] + NADP+ <=> 3-Oxohexanoyl-[acp] + NADPH + H+ (R04953, EC 1.1.1.100). Catalysed by 3-oxoacyl-[acyl-carrier protein] reductase: fabG, ECH74115_4813.
7) (3R)-3-Hydroxyhexanoyl-[acyl-carrier protein] <=> trans-Hex-2-enoyl-[acp]. (3R)-3-Hydroxyhexanoyl-[acyl-carrier protein] <=> trans-Hex-2-enoyl-[acp] + H2O (R04954, EC 4.2.1.59). Catalysed by 3-hydroxyacyl-[acyl-carrier protein] dehydratase / trans-2-decenoyl-[acyl-carrier protein] isomerase: fabA; 3-hydroxyacyl-[acyl-carrier-protein] dehydratase: fabZ.
8) trans-Hex-2-enoyl-[acp] <=> Hexanoyl-[acp]. Hexanoyl-[acp] + NAD+ <=> trans-Hex-2-enoyl-[acp] + NADH + H+ (R04955, EC 1.3.1.9). Catalysed by enoyl-[acyl-carrier protein] reductase I: fabI. Alternatively: Hexanoyl-[acp] + NADP+ <=> trans-Hex-2-enoyl-[acp] + NADPH + H+ (R04956, EC 1.3.1.10). Catalysed by enoyl-[acyl-carrier protein] reductase I: fabI.
9) Hexanoyl-[acp] + Malonyl-[acyl-carrier protein] <=> 3-Oxooctanoyl-[acp]. Hexanoyl-[acp] + Malonyl-[acyl-carrier protein] <=> 3-Oxooctanoyl-[acp] + CO2 + Acyl-carrier protein (R04957, EC 2.3.1.179, 2.3.1.41). Catalysed by 3-oxoacyl-[acyl-carrier-protein] synthase I: fabB, ECH74115_4811; 3-oxoacyl-[acyl-carrier-protein] synthase II: fabF, ECH74115_4814.
10) 3-Oxooctanoyl-[acp] <=> (3R)-3-Hydroxyoctanoyl-[acyl-carrier protein]. (3R)-3-Hydroxyoctanoyl-[acyl-carrier protein] + NADP+ <=> 3-Oxooctanoyl-[acp] + NADPH + H+ (R04536, EC 1.1.1.100). Catalysed by 3-oxoacyl-[acyl-carrier protein] reductase: fabG, ECH74115_4813.
11) (3R)-3-Hydroxyoctanoyl-[acyl-carrier protein] <=> trans-Oct-2-enoyl-[acp]. (3R)-3-Hydroxyoctanoyl-[acyl-carrier protein] <=> trans-Oct-2-enoyl-[acp] + H2O (R04537, EC 4.2.1.59). Catalysed by 3-hydroxyacyl-[acyl-carrier protein] dehydratase / trans-2-decenoyl-[acyl-carrier protein] isomerase: fabA; 3-hydroxyacyl-[acyl-carrier-protein] dehydratase: fabZ.
12) trans-Oct-2-enoyl-[acp] <=> Octanoyl-[acp]. Octanoyl-[acp] + NAD+ <=> trans-Oct-2-enoyl-[acp] + NADH + H+ (R04958, EC 1.3.1.9). Catalysed by enoyl-[acyl-carrier protein] reductase I: fabI. Alternatively: Octanoyl-[acp] + NADP+ <=> trans-Oct-2-enoyl-[acp] + NADPH + H+ (R04959, EC 1.3.1.10). Catalysed by enoyl-[acyl-carrier protein] reductase I: fabI.
13) Octanoyl-[acp] + Malonyl-[acyl-carrier protein] <=> 3-Oxodecanoyl-[acp]. Octanoyl-[acp] + Malonyl-[acyl-carrier protein] <=> 3-Oxodecanoyl-[acp] + CO2 + Acyl-carrier protein (R04960, EC 2.3.1.179, 2.3.1.41). Catalysed by 3-oxoacyl-[acyl-carrier-protein] synthase I: fabB, ECH74115_4811; 3-oxoacyl-[acyl-carrier-protein] synthase II: fabF, ECH74115_4814.
14) 3-Oxodecanoyl-[acp] <=> (3R)-3-Hydroxydecanoyl-[acyl-carrier protein]. (3R)-3-Hydroxydecanoyl-[acyl-carrier protein] + NADP+ <=> 3-Oxodecanoyl-[acp] + NADPH (R04534, EC 1.1.1.100). Catalysed by 3-oxoacyl-[acyl-carrier protein] reductase: fabG, ECH74115_4813.
15) (3R)-3-Hydroxydecanoyl-[acyl-carrier protein] <=> trans-Dec-2-enoyl-[acp]. (3R)-3-Hydroxydecanoyl-[acyl-carrier protein] <=> trans-Dec-2-enoyl-[acp] + H2O (R04535, EC 4.2.1.59). Catalysed by 3-hydroxyacyl-[acyl-carrier protein] dehydratase / trans-2-decenoyl-[acyl-carrier protein] isomerase: fabA; 3-hydroxyacyl-[acyl-carrier-protein] dehydratase: fabZ.
16) trans-Dec-2-enoyl-[acp] <=> Decanoyl-[acp]. Decanoyl-[acp] + NAD+ <=> trans-Dec-2-enoyl-[acp] + NADH + H+ (R04961, EC 1.3.1.9). Catalysed by enoyl-[acyl-carrier protein] reductase I: fabI. Alternatively: Decanoyl-[acp] + NADP+ <=> trans-Dec-2-enoyl-[acp] + NADPH + H+ (R04962, EC 1.3.1.10). Catalysed by enoyl-[acyl-carrier protein] reductase I: fabI.
17) Decanoyl-[acp] + Malonyl-[acyl-carrier protein] <=> 3-Oxododecanoyl-[acp]. Decanoyl-[acp] + Malonyl-[acyl-carrier protein] <=> 3-Oxododecanoyl-[acp] + CO2 + Acyl-carrier protein (R04963, EC 2.3.1.179, 2.3.1.41). Catalysed by 3-oxoacyl-[acyl-carrier-protein] synthase I: fabB, ECH74115_4811; 3-oxoacyl-[acyl-carrier-protein] synthase II: fabF, ECH74115_4814.
18) 3-Oxododecanoyl-[acp] <=> (3R)-3-Hydroxydodecanoyl-[acyl-carrier protein]. (3R)-3-Hydroxydodecanoyl-[acyl-carrier protein] + NADP+ <=> 3-Oxododecanoyl-[acp] + NADPH + H+ (R04964, EC 1.1.1.100). Catalysed by 3-oxoacyl-[acyl-carrier protein] reductase: fabG, ECH74115_4813.
19) (3R)-3-Hydroxydodecanoyl-[acyl-carrier protein] <=> trans-Dodec-2-enoyl-[acp]. (3R)-3-Hydroxydodecanoyl-[acyl-carrier protein] <=> trans-Dodec-2-enoyl-[acp] + H2O (R04965, EC 4.2.1.59). Catalysed by 3-hydroxyacyl-[acyl-carrier protein] dehydratase / trans-2-decenoyl-[acyl-carrier protein] isomerase: fabA; 3-hydroxyacyl-[acyl-carrier-protein] dehydratase: fabZ.
20) trans-Dodec-2-enoyl-[acp] <=> Dodecanoyl-[acyl-carrier protein]. Dodecanoyl-[acyl-carrier protein] + NAD+ <=> trans-Dodec-2-enoyl-[acp] + NADH + H+ (R04724, EC 1.3.1.9). Catalysed by enoyl-[acyl-carrier protein] reductase I: fabI. Alternatively: Dodecanoyl-[acyl-carrier protein] + NADP+ <=> trans-Dodec-2-enoyl-[acp] + NADPH + H+ (R04725, EC 1.3.1.10). Catalysed by enoyl-[acyl-carrier protein] reductase I: fabI.
21) Dodecanoyl-[acyl-carrier protein] + Malonyl-[acyl-carrier protein] <=> 3-Oxotetradecanoyl-[acp]. Dodecanoyl-[acyl-carrier protein] + Malonyl-[acyl-carrier protein] <=> 3-Oxotetradecanoyl-[acp] + CO2 + Acyl-carrier protein (R04726, EC 2.3.1.179, 2.3.1.41). Catalysed by 3-oxoacyl-[acyl-carrier-protein] synthase I: fabB, ECH74115_4811; 3-oxoacyl-[acyl-carrier-protein] synthase II: fabF, ECH74115_4814.
22) 3-Oxotetradecanoyl-[acp] <=> (3R)-3-Hydroxytetradecanoyl-[acyl-carrier protein]. (3R)-3-Hydroxytetradecanoyl-[acyl-carrier protein] + NADP+ <=> 3-Oxotetradecanoyl-[acp] + NADPH + H+ (R04566, EC 1.1.1.100). Catalysed by 3-oxoacyl-[acyl-carrier protein] reductase: fabG, ECH74115_4813.
23) (3R)-3-Hydroxytetradecanoyl-[acyl-carrier protein] <=> trans-Tetradec-2-enoyl-[acp]. (3R)-3-Hydroxytetradecanoyl-[acyl-carrier protein] <=> trans-Tetradec-2-enoyl-[acp] + H2O (R04568, EC 4.2.1.59). Catalysed by 3-hydroxyacyl-[acyl-carrier protein] dehydratase / trans-2-decenoyl-[acyl-carrier protein] isomerase: fabA; 3-hydroxyacyl-[acyl-carrier-protein] dehydratase: fabZ.
24) trans-Tetradec-2-enoyl-[acp] <=> Tetradecanoyl-[acp]. Tetradecanoyl-[acp] + NAD+ <=> trans-Tetradec-2-enoyl-[acp] + NADH + H+ (R04966, EC 1.3.1.9). Catalysed by enoyl-[acyl-carrier protein] reductase I: fabI. Alternatively: Tetradecanoyl-[acp] + NADP+ <=> trans-Tetradec-2-enoyl-[acp] + NADPH + H+ (R04967, EC 1.3.1.10). Catalysed by enoyl-[acyl-carrier protein] reductase I: fabI.
25) Tetradecanoyl-[acp] + Malonyl-[acyl-carrier protein] <=> 3-Oxohexadecanoyl-[acp]. Tetradecanoyl-[acp] + Malonyl-[acyl-carrier protein] <=> 3-Oxohexadecanoyl-[acp] + CO2 + Acyl-carrier protein (R04968, EC 2.3.1.179, 2.3.1.41). Catalysed by 3-oxoacyl-[acyl-carrier-protein] synthase I: fabB, ECH74115_4811; 3-oxoacyl-[acyl-carrier-protein] synthase II: fabF, ECH74115_4814.
26) 3-Oxohexadecanoyl-[acp] <=> (3R)-3-Hydroxypalmitoyl-[acyl-carrier protein]. (3R)-3-Hydroxypalmitoyl-[acyl-carrier protein] + NADP+ <=> 3-Oxohexadecanoyl-[acp] + NADPH + H+ (R04543, EC 1.1.1.100). Catalysed by 3-oxoacyl-[acyl-carrier protein] reductase: fabG, ECH74115_4813.
27) (3R)-3-Hydroxypalmitoyl-[acyl-carrier protein] <=> trans-Hexadec-2-enoyl-[acp]. (3R)-3-Hydroxypalmitoyl-[acyl-carrier protein] <=> trans-Hexadec-2-enoyl-[acp] + H2O (R04544, EC 4.2.1.59). Catalysed by 3-hydroxyacyl-[acyl-carrier protein] dehydratase / trans-2-decenoyl-[acyl-carrier protein] isomerase: fabA; 3-hydroxyacyl-[acyl-carrier-protein] dehydratase: fabZ.
28) trans-Hexadec-2-enoyl-[acp] <=> Hexadecanoyl-[acp]. Hexadecanoyl-[acp] + NAD+ <=> trans-Hexadec-2-enoyl-[acp] + NADH + H+ (R04969, EC 1.3.1.9). Catalysed by enoyl-[acyl-carrier protein] reductase I: fabI. Alternatively: Hexadecanoyl-[acp] + NADP+ <=> trans-Hexadec-2-enoyl-[acp] + NADPH + H+ (R04970, EC 1.3.1.10). Catalysed by enoyl-[acyl-carrier protein] reductase I: fabI.

## beta-Oxidation (module M00087, complete in this genome)
1) Palmitoyl-CoA <=> trans-Hexadec-2-enoyl-CoA. Palmitoyl-CoA + FAD <=> trans-Hexadec-2-enoyl-CoA + FADH2 (R01279, EC 1.3.99.-). Catalysed by acyl-CoA dehydrogenase: fadE (ECH74115_0265).
2) trans-Hexadec-2-enoyl-CoA <=> (S)-3-Hydroxyhexadecanoyl-CoA. (S)-3-Hydroxyhexadecanoyl-CoA <=> trans-Hexadec-2-enoyl-CoA + H2O (R04738, EC 4.2.1.17). Catalysed by 3-hydroxyacyl-CoA dehydrogenase / enoyl-CoA hydratase / 3-hydroxybutyryl-CoA epimerase: fadJ (ECH74115_3484); 3-hydroxyacyl-CoA dehydrogenase / enoyl-CoA hydratase / 3-hydroxybutyryl-CoA epimerase / enoyl-CoA isomerase: fadB (ECH74115_5285).
3) (S)-3-Hydroxyhexadecanoyl-CoA <=> 3-Oxopalmitoyl-CoA. (S)-3-Hydroxyhexadecanoyl-CoA + NAD+ <=> 3-Oxopalmitoyl-CoA + NADH + H+ (R04737, EC 1.1.1.35). Catalysed by 3-hydroxyacyl-CoA dehydrogenase / enoyl-CoA hydratase / 3-hydroxybutyryl-CoA epimerase: fadJ; 3-hydroxyacyl-CoA dehydrogenase / enoyl-CoA hydratase / 3-hydroxybutyryl-CoA epimerase / enoyl-CoA isomerase: fadB.
4) 3-Oxopalmitoyl-CoA <=> Tetradecanoyl-CoA + Acetyl-CoA. Tetradecanoyl-CoA + Acetyl-CoA <=> CoA + 3-Oxopalmitoyl-CoA (R03991, EC 2.3.1.16). Catalysed by acetyl-CoA acyltransferase: fadI (ECH74115_3485), fadA (ECH74115_5284).
5) Tetradecanoyl-CoA <=> trans-Tetradec-2-enoyl-CoA. Tetradecanoyl-CoA + FAD <=> trans-Tetradec-2-enoyl-CoA + FADH2 (R03990, EC 1.3.99.-). Catalysed by acyl-CoA dehydrogenase: fadE.
6) trans-Tetradec-2-enoyl-CoA <=> (S)-3-Hydroxytetradecanoyl-CoA. (S)-3-Hydroxytetradecanoyl-CoA <=> trans-Tetradec-2-enoyl-CoA + H2O (R04740, EC 4.2.1.17). Catalysed by 3-hydroxyacyl-CoA dehydrogenase / enoyl-CoA hydratase / 3-hydroxybutyryl-CoA epimerase: fadJ; 3-hydroxyacyl-CoA dehydrogenase / enoyl-CoA hydratase / 3-hydroxybutyryl-CoA epimerase / enoyl-CoA isomerase: fadB.
7) (S)-3-Hydroxytetradecanoyl-CoA <=> 3-Oxotetradecanoyl-CoA. (S)-3-Hydroxytetradecanoyl-CoA + NAD+ <=> 3-Oxotetradecanoyl-CoA + NADH (R04739, EC 1.1.1.35). Catalysed by 3-hydroxyacyl-CoA dehydrogenase / enoyl-CoA hydratase / 3-hydroxybutyryl-CoA epimerase: fadJ; 3-hydroxyacyl-CoA dehydrogenase / enoyl-CoA hydratase / 3-hydroxybutyryl-CoA epimerase / enoyl-CoA isomerase: fadB.
8) 3-Oxotetradecanoyl-CoA <=> Lauroyl-CoA + Acetyl-CoA. Lauroyl-CoA + Acetyl-CoA <=> CoA + 3-Oxotetradecanoyl-CoA (R03858, EC 2.3.1.16). Catalysed by acetyl-CoA acyltransferase: fadI, fadA.
9) Lauroyl-CoA <=> 2-trans-Dodecenoyl-CoA. Lauroyl-CoA + FAD <=> 2-trans-Dodecenoyl-CoA + FADH2 (R03857, EC 1.3.99.-). Catalysed by acyl-CoA dehydrogenase: fadE.
10) 2-trans-Dodecenoyl-CoA <=> (S)-3-Hydroxydodecanoyl-CoA. (S)-3-Hydroxydodecanoyl-CoA <=> 2-trans-Dodecenoyl-CoA + H2O (R04170, EC 4.2.1.17). Catalysed by 3-hydroxyacyl-CoA dehydrogenase / enoyl-CoA hydratase / 3-hydroxybutyryl-CoA epimerase: fadJ; 3-hydroxyacyl-CoA dehydrogenase / enoyl-CoA hydratase / 3-hydroxybutyryl-CoA epimerase / enoyl-CoA isomerase: fadB.
11) (S)-3-Hydroxydodecanoyl-CoA <=> 3-Oxododecanoyl-CoA. (S)-3-Hydroxydodecanoyl-CoA + NAD+ <=> 3-Oxododecanoyl-CoA + NADH + H+ (R04741, EC 1.1.1.35). Catalysed by 3-hydroxyacyl-CoA dehydrogenase / enoyl-CoA hydratase / 3-hydroxybutyryl-CoA epimerase: fadJ; 3-hydroxyacyl-CoA dehydrogenase / enoyl-CoA hydratase / 3-hydroxybutyryl-CoA epimerase / enoyl-CoA isomerase: fadB.
12) 3-Oxododecanoyl-CoA <=> Decanoyl-CoA + Acetyl-CoA. Decanoyl-CoA + Acetyl-CoA <=> CoA + 3-Oxododecanoyl-CoA (R04742, EC 2.3.1.16). Catalysed by acetyl-CoA acyltransferase: fadI, fadA.
13) Decanoyl-CoA <=> trans-Dec-2-enoyl-CoA. Decanoyl-CoA + FAD <=> trans-Dec-2-enoyl-CoA + FADH2 (R04754, EC 1.3.99.-). Catalysed by acyl-CoA dehydrogenase: fadE.
14) trans-Dec-2-enoyl-CoA <=> (S)-Hydroxydecanoyl-CoA. (S)-Hydroxydecanoyl-CoA <=> trans-Dec-2-enoyl-CoA + H2O (R04744, EC 4.2.1.17). Catalysed by 3-hydroxyacyl-CoA dehydrogenase / enoyl-CoA hydratase / 3-hydroxybutyryl-CoA epimerase: fadJ; 3-hydroxyacyl-CoA dehydrogenase / enoyl-CoA hydratase / 3-hydroxybutyryl-CoA epimerase / enoyl-CoA isomerase: fadB.
15) (S)-Hydroxydecanoyl-CoA <=> 3-Oxodecanoyl-CoA. Reaction R04743. No gene is listed for this step.
16) 3-Oxodecanoyl-CoA <=> Octanoyl-CoA + Acetyl-CoA. Octanoyl-CoA + Acetyl-CoA <=> CoA + 3-Oxodecanoyl-CoA (R03778, EC 2.3.1.16). Catalysed by acetyl-CoA acyltransferase: fadI, fadA.
17) Octanoyl-CoA <=> trans-Oct-2-enoyl-CoA. Octanoyl-CoA + FAD <=> trans-Oct-2-enoyl-CoA + FADH2 (R03777, EC 1.3.99.-). Catalysed by acyl-CoA dehydrogenase: fadE.
18) trans-Oct-2-enoyl-CoA <=> (S)-3-Hydroxyoctanoyl-CoA. (S)-3-Hydroxyoctanoyl-CoA <=> trans-Oct-2-enoyl-CoA + H2O (R04746, EC 4.2.1.17). Catalysed by 3-hydroxyacyl-CoA dehydrogenase / enoyl-CoA hydratase / 3-hydroxybutyryl-CoA epimerase: fadJ; 3-hydroxyacyl-CoA dehydrogenase / enoyl-CoA hydratase / 3-hydroxybutyryl-CoA epimerase / enoyl-CoA isomerase: fadB.
19) (S)-3-Hydroxyoctanoyl-CoA <=> 3-Oxooctanoyl-CoA. (S)-3-Hydroxyoctanoyl-CoA + NAD+ <=> 3-Oxooctanoyl-CoA + NADH + H+ (R04745, EC 1.1.1.35). Catalysed by 3-hydroxyacyl-CoA dehydrogenase / enoyl-CoA hydratase / 3-hydroxybutyryl-CoA epimerase: fadJ; 3-hydroxyacyl-CoA dehydrogenase / enoyl-CoA hydratase / 3-hydroxybutyryl-CoA epimerase / enoyl-CoA isomerase: fadB.
20) 3-Oxooctanoyl-CoA <=> Hexanoyl-CoA + Acetyl-CoA. Hexanoyl-CoA + Acetyl-CoA <=> CoA + 3-Oxooctanoyl-CoA (R04747, EC 2.3.1.16). Catalysed by acetyl-CoA acyltransferase: fadI, fadA.
21) Hexanoyl-CoA <=> trans-Hex-2-enoyl-CoA. Hexanoyl-CoA + FAD <=> trans-Hex-2-enoyl-CoA + FADH2 (R04751, EC 1.3.99.-). Catalysed by acyl-CoA dehydrogenase: fadE.
22) trans-Hex-2-enoyl-CoA <=> (S)-Hydroxyhexanoyl-CoA. (S)-Hydroxyhexanoyl-CoA <=> trans-Hex-2-enoyl-CoA + H2O (R04749, EC 4.2.1.17). Catalysed by 3-hydroxyacyl-CoA dehydrogenase / enoyl-CoA hydratase / 3-hydroxybutyryl-CoA epimerase: fadJ; 3-hydroxyacyl-CoA dehydrogenase / enoyl-CoA hydratase / 3-hydroxybutyryl-CoA epimerase / enoyl-CoA isomerase: fadB.
23) (S)-Hydroxyhexanoyl-CoA <=> 3-Oxohexanoyl-CoA. (S)-Hydroxyhexanoyl-CoA + NAD+ <=> 3-Oxohexanoyl-CoA + NADH + H+ (R04748, EC 1.1.1.35). Catalysed by 3-hydroxyacyl-CoA dehydrogenase / enoyl-CoA hydratase / 3-hydroxybutyryl-CoA epimerase: fadJ; 3-hydroxyacyl-CoA dehydrogenase / enoyl-CoA hydratase / 3-hydroxybutyryl-CoA epimerase / enoyl-CoA isomerase: fadB.
24) 3-Oxohexanoyl-CoA <=> Butanoyl-CoA + Acetyl-CoA. Acetyl-CoA + Butanoyl-CoA <=> CoA + 3-Oxohexanoyl-CoA (R01177, EC 2.3.1.16, 2.3.1.9). Catalysed by acetyl-CoA C-acetyltransferase: ECH74115_4113; acetyl-CoA acyltransferase: fadI, fadA.
25) Butanoyl-CoA <=> Crotonoyl-CoA. Butanoyl-CoA + FAD <=> FADH2 + Crotonoyl-CoA (R01175, EC 1.3.99.-). Catalysed by acyl-CoA dehydrogenase: fadE.
26) Crotonoyl-CoA <=> (S)-3-Hydroxybutanoyl-CoA. (S)-3-Hydroxybutanoyl-CoA <=> Crotonoyl-CoA + H2O (R03026, EC 4.2.1.17). Catalysed by 3-hydroxyacyl-CoA dehydrogenase / enoyl-CoA hydratase / 3-hydroxybutyryl-CoA epimerase: fadJ; 3-hydroxyacyl-CoA dehydrogenase / enoyl-CoA hydratase / 3-hydroxybutyryl-CoA epimerase / enoyl-CoA isomerase: fadB.
27) (S)-3-Hydroxybutanoyl-CoA <=> Acetoacetyl-CoA. (S)-3-Hydroxybutanoyl-CoA + NAD+ <=> Acetoacetyl-CoA + NADH + H+ (R01975, EC 1.1.1.35). Catalysed by 3-hydroxyacyl-CoA dehydrogenase / enoyl-CoA hydratase / 3-hydroxybutyryl-CoA epimerase: fadJ; 3-hydroxyacyl-CoA dehydrogenase / enoyl-CoA hydratase / 3-hydroxybutyryl-CoA epimerase / enoyl-CoA isomerase: fadB.
28) Acetoacetyl-CoA <=> Acetyl-CoA. 2 Acetyl-CoA <=> CoA + Acetoacetyl-CoA (R00238, EC 2.3.1.16, 2.3.1.9). Catalysed by acetyl-CoA C-acetyltransferase: ECH74115_4113; acetyl-CoA acyltransferase: fadI, fadA.

## Tetrahydrofolate biosynthesis, GTP => THF (module M00126, complete in this genome)
1) GTP <=> Formamidopyrimidine nucleoside triphosphate. GTP + H2O <=> Formamidopyrimidine nucleoside triphosphate (R00428, EC 3.5.4.16). Catalysed by GTP cyclohydrolase IA: folE (ECH74115_3287).
2) Formamidopyrimidine nucleoside triphosphate <=> 2,5-Diaminopyrimidine nucleoside triphosphate. Formamidopyrimidine nucleoside triphosphate + H2O <=> 2,5-Diaminopyrimidine nucleoside triphosphate + Formate (R05046, EC 3.5.4.16). Catalysed by GTP cyclohydrolase IA: folE.
3) 2,5-Diaminopyrimidine nucleoside triphosphate <=> 2,5-Diamino-6-(5'-triphosphoryl-3',4'-trihydroxy-2'-oxopentyl)-amino-4-oxopyrimidine (R05048, EC 3.5.4.16). Catalysed by GTP cyclohydrolase IA: folE.
4) 2,5-Diamino-6-(5'-triphosphoryl-3',4'-trihydroxy-2'-oxopentyl)-amino-4-oxopyrimidine <=> 7,8-Dihydroneopterin 3'-triphosphate. 7,8-Dihydroneopterin 3'-triphosphate + H2O <=> 2,5-Diamino-6-(5'-triphosphoryl-3',4'-trihydroxy-2'-oxopentyl)-amino-4-oxopyrimidine (R04639, EC 3.5.4.16). Catalysed by GTP cyclohydrolase IA: folE.
5) 7,8-Dihydroneopterin 3'-triphosphate <=> Dihydroneopterin phosphate. 7,8-Dihydroneopterin 3'-triphosphate + H2O <=> Dihydroneopterin phosphate + Diphosphate (R04638, EC 3.6.1.67). Catalysed by dihydroneopterin triphosphate diphosphatase: nudB (ECH74115_2601).
6) Dihydroneopterin phosphate <=> 7,8-Dihydroneopterin. Reaction R04621. No gene is listed for this step.
* Alternative to steps 5-6: 7,8-Dihydroneopterin 3'-triphosphate <=> 7,8-Dihydroneopterin. 7,8-Dihydroneopterin 3'-triphosphate + 3 H2O <=> 7,8-Dihydroneopterin + 3 Orthophosphate (R04620, EC 3.1.3.1). Catalysed by alkaline phosphatase: phoA (ECH74115_0457).
7) 7,8-Dihydroneopterin <=> 6-(Hydroxymethyl)-7,8-dihydropterin. 7,8-Dihydroneopterin <=> Glycolaldehyde + 6-(Hydroxymethyl)-7,8-dihydropterin (R03504, EC 4.1.2.25). Catalysed by 7,8-dihydroneopterin aldolase/epimerase/oxygenase: folB (ECH74115_4370).
8) 6-(Hydroxymethyl)-7,8-dihydropterin <=> 6-Hydroxymethyl-7,8-dihydropterin diphosphate. ATP + 6-(Hydroxymethyl)-7,8-dihydropterin <=> AMP + 6-Hydroxymethyl-7,8-dihydropterin diphosphate (R03503, EC 2.7.6.3). Catalysed by 2-amino-4-hydroxy-6-hydroxymethyldihydropteridine diphosphokinase: folK (ECH74115_0151).
9) From the product of step 7: 6-(Hydroxymethyl)-7,8-dihydropterin <=> Dihydropteroate. 6-(Hydroxymethyl)-7,8-dihydropterin + 4-Aminobenzoate <=> Dihydropteroate + H2O (R03066, EC 2.5.1.15). Catalysed by dihydropteroate synthase: folP (ECH74115_4499).
10) From the product of step 8: 6-Hydroxymethyl-7,8-dihydropterin diphosphate <=> Dihydropteroate. 6-Hydroxymethyl-7,8-dihydropterin diphosphate + 4-Aminobenzoate <=> Diphosphate + Dihydropteroate (R03067, EC 2.5.1.15). Catalysed by dihydropteroate synthase: folP.
11) Dihydropteroate <=> Dihydrofolate. ATP + Dihydropteroate + L-Glutamate <=> ADP + Orthophosphate + Dihydrofolate (R02237, EC 6.3.2.12, 6.3.2.17). Catalysed by dihydrofolate synthase / folylpolyglutamate synthase: folC (ECH74115_3455).
12) Dihydrofolate <=> Tetrahydrofolate. Tetrahydrofolate + NAD+ <=> Dihydrofolate + NADH + H+ (R00936, EC 1.5.1.3). Catalysed by dihydrofolate reductase: folA (ECH74115_0052); dihydromonapterin reductase / dihydrofolate reductase: ECH74115_2317. Alternatively: Tetrahydrofolate + NADP+ <=> Dihydrofolate + NADPH + H+ (R00939, EC 1.5.1.3). Catalysed by dihydrofolate reductase: folA; dihydromonapterin reductase / dihydrofolate reductase: ECH74115_2317.

## Citrate cycle (TCA cycle, Krebs cycle) (module M00009, complete in this genome)
1) Acetyl-CoA + Oxaloacetate <=> Citrate. Citrate + CoA <=> Acetyl-CoA + H2O + Oxaloacetate (R00351, EC 2.3.3.1, 2.3.3.5). Catalysed by citrate synthase: gltA (ECH74115_0810); 2-methylcitrate synthase: prpC (ECH74115_0404).
2) Citrate <=> Isocitrate. Citrate <=> cis-Aconitate + H2O (R01325, EC 4.2.1.3). Catalysed by aconitate hydratase 2 / 2-methylisocitrate dehydratase: acnB (ECH74115_0125); aconitate hydratase A / 2-methylisocitrate dehydratase: acnA (ECH74115_1910). Then: Isocitrate <=> cis-Aconitate + H2O (R01900, EC 4.2.1.3). Catalysed by aconitate hydratase 2 / 2-methylisocitrate dehydratase: acnB; aconitate hydratase A / 2-methylisocitrate dehydratase: acnA. Alternatively: Citrate <=> Isocitrate (R01324, EC 4.2.1.3). Catalysed by aconitate hydratase 2 / 2-methylisocitrate dehydratase: acnB; aconitate hydratase A / 2-methylisocitrate dehydratase: acnA.
3) Isocitrate <=> 2-Oxoglutarate. Isocitrate + NADP+ <=> Oxalosuccinate + NADPH + H+ (R01899, EC 1.1.1.42). Catalysed by isocitrate dehydrogenase: icd (ECH74115_1598). Then: Oxalosuccinate <=> 2-Oxoglutarate + CO2 (R00268, EC 1.1.1.42). Catalysed by isocitrate dehydrogenase: icd. Alternatively: Isocitrate + NADP+ <=> 2-Oxoglutarate + CO2 + NADPH + H+ (R00267, EC 1.1.1.42). Catalysed by isocitrate dehydrogenase: icd.
4) 2-Oxoglutarate + Enzyme N6-(lipoyl)lysine => [Dihydrolipoyllysine-residue succinyltransferase] S-succinyldihydrolipoyllysine. 2-Oxoglutarate + Thiamin diphosphate <=> 3-Carboxy-1-hydroxypropyl-ThPP + CO2 (R00621, EC 1.2.4.2). Catalysed by 2-oxoglutarate dehydrogenase E1 component: sucA (ECH74115_0818). Then: 3-Carboxy-1-hydroxypropyl-ThPP + Enzyme N6-(lipoyl)lysine <=> [Dihydrolipoyllysine-residue succinyltransferase] S-succinyldihydrolipoyllysine + Thiamin diphosphate (R03316, EC 1.2.4.2). Catalysed by 2-oxoglutarate dehydrogenase E1 component: sucA. Alternatively: 2-Oxoglutarate + Enzyme N6-(lipoyl)lysine <=> [Dihydrolipoyllysine-residue succinyltransferase] S-succinyldihydrolipoyllysine + CO2 (R01700, EC 1.2.4.2). Catalysed by 2-oxoglutarate dehydrogenase E1 component: sucA.
5) [Dihydrolipoyllysine-residue succinyltransferase] S-succinyldihydrolipoyllysine => Succinyl-CoA + Enzyme N6-(dihydrolipoyl)lysine. Succinyl-CoA + Enzyme N6-(dihydrolipoyl)lysine <=> CoA + [Dihydrolipoyllysine-residue succinyltransferase] S-succinyldihydrolipoyllysine (R02570, EC 2.3.1.61). Catalysed by 2-oxoglutarate dehydrogenase E2 component (dihydrolipoamide succinyltransferase): sucB (ECH74115_0819).
6) Enzyme N6-(dihydrolipoyl)lysine <=> Enzyme N6-(lipoyl)lysine. Enzyme N6-(dihydrolipoyl)lysine + NAD+ <=> Enzyme N6-(lipoyl)lysine + NADH + H+ (R07618, EC 1.8.1.4). Catalysed by dihydrolipoyl dehydrogenase: lpdA (ECH74115_0123).
7) Succinyl-CoA <=> Succinate. ATP + Succinate + CoA <=> ADP + Orthophosphate + Succinyl-CoA (R00405, EC 6.2.1.5). Catalysed by succinyl-CoA synthetase alpha subunit: sucD (ECH74115_0821); succinyl-CoA synthetase beta subunit: sucC (ECH74115_0820).
8) Succinate <=> Fumarate. Quinone + Succinate <=> Hydroquinone + Fumarate (R02164, EC 1.3.5.1). Catalysed by succinate dehydrogenase flavoprotein subunit: sdhA (ECH74115_0815); succinate dehydrogenase iron-sulfur subunit: sdhB (ECH74115_0816); succinate dehydrogenase cytochrome b subunit: sdhC (ECH74115_0813); succinate dehydrogenase membrane anchor subunit: sdhD (ECH74115_0814); succinate dehydrogenase flavoprotein subunit: frdA (ECH74115_5672); succinate dehydrogenase iron-sulfur subunit: frdB (ECH74115_5671); succinate dehydrogenase subunit C: frdC (ECH74115_5670); succinate dehydrogenase subunit D: frdD (ECH74115_5669).
9) Fumarate <=> (S)-Malate. (S)-Malate <=> Fumarate + H2O (R01082, EC 4.2.1.2). Catalysed by fumarate hydratase D: ECH74115_2389; fumarate hydratase, class I: ECH74115_0825, fumA (ECH74115_2322), fumB (ECH74115_5636); fumarate hydratase, class II: fumC (ECH74115_2320); fumarate hydratase E: ECH74115_4231.
10) (S)-Malate <=> Oxaloacetate. (S)-Malate + NAD+ <=> Oxaloacetate + NADH + H+ (R00342, EC 1.1.1.37). Catalysed by malate dehydrogenase: mdh (ECH74115_4553). Alternatively: (S)-Malate + Quinone <=> Oxaloacetate + Hydroquinone (R00361, EC 1.1.5.4). Catalysed by malate dehydrogenase (quinone): mqo (ECH74115_3348).

## De novo purine biosynthesis, PRPP + glutamine => IMP (module M00048, complete in this genome)
1) 5-Phospho-alpha-D-ribose 1-diphosphate + L-Glutamine <=> 5-Phosphoribosylamine. 5-Phosphoribosylamine + Diphosphate + L-Glutamate <=> L-Glutamine + 5-Phospho-alpha-D-ribose 1-diphosphate + H2O (R01072, EC 2.4.2.14). Catalysed by amidophosphoribosyltransferase: purF (ECH74115_3452).
2) 5-Phosphoribosylamine <=> 5'-Phosphoribosylglycinamide. ATP + 5-Phosphoribosylamine + Glycine <=> ADP + Orthophosphate + 5'-Phosphoribosylglycinamide (R04144, EC 6.3.4.13). Catalysed by phosphoribosylamine---glycine ligase: purD (ECH74115_5474).
3) 5'-Phosphoribosylglycinamide <=> 5'-Phosphoribosyl-N-formylglycinamide. 10-Formyltetrahydrofolate + 5'-Phosphoribosylglycinamide <=> Tetrahydrofolate + 5'-Phosphoribosyl-N-formylglycinamide (R04325, EC 2.1.2.2). Catalysed by phosphoribosylglycinamide formyltransferase 1: purN (ECH74115_3723). Alternatively: Formate + ATP + 5'-Phosphoribosylglycinamide <=> ADP + Orthophosphate + 5'-Phosphoribosyl-N-formylglycinamide (R06974, EC 6.3.1.21). Catalysed by phosphoribosylglycinamide formyltransferase 2: purT (ECH74115_2584).
4) 5'-Phosphoribosyl-N-formylglycinamide <=> 2-(Formamido)-N1-(5'-phosphoribosyl)acetamidine. ATP + 5'-Phosphoribosyl-N-formylglycinamide + L-Glutamine + H2O <=> ADP + Orthophosphate + 2-(Formamido)-N1-(5'-phosphoribosyl)acetamidine + L-Glutamate (R04463, EC 6.3.5.3). Catalysed by phosphoribosylformylglycinamidine synthase: purL (ECH74115_3792).
5) 2-(Formamido)-N1-(5'-phosphoribosyl)acetamidine <=> Aminoimidazole ribotide. ATP + 2-(Formamido)-N1-(5'-phosphoribosyl)acetamidine <=> ADP + Orthophosphate + Aminoimidazole ribotide (R04208, EC 6.3.3.1). Catalysed by phosphoribosylformylglycinamidine cyclo-ligase: purM (ECH74115_3722).
6) Aminoimidazole ribotide <=> 5-Carboxyamino-1-(5-phospho-D-ribosyl)imidazole. ATP + Aminoimidazole ribotide + HCO3- <=> ADP + Orthophosphate + 5-Carboxyamino-1-(5-phospho-D-ribosyl)imidazole (R07404, EC 6.3.4.18). Catalysed by 5-(carboxyamino)imidazole ribonucleotide synthase: purK (ECH74115_0623).
7) 5-Carboxyamino-1-(5-phospho-D-ribosyl)imidazole <=> 1-(5-Phospho-D-ribosyl)-5-amino-4-imidazolecarboxylate (R07405, EC 5.4.99.18). Catalysed by 5-(carboxyamino)imidazole ribonucleotide mutase: purE (ECH74115_0624).
